One subsystem of NP_bin_63_pep (JianfengLiu1/Biohydrogen_GEMs_iMeta), a genome-scale metabolic model of an organism or community that the file does not name: 8 reactions and 2 genes.
The model file names no subsystems; reactions are grouped by the subsystem or pathway that their identifiers have in BiGG, VMH, KEGG or MetaCyc, so a group may be only a fragment of its pathway.

reaction | equation | compartment | EC | gene rule | PMID
6-phosphogluconate dehydratase | 6-Phospho-D-gluconate => 2-Dehydro-3-deoxy-D-gluconate 6-phosphate + H2O | cytosol | 4.2.1.12 | NP_bin_63_GM001689 | -
2-dehydro-3-deoxy-phosphogluconate aldolase | 2-Dehydro-3-deoxy-D-gluconate 6-phosphate => Glyceraldehyde 3-phosphate + Pyruvate | cytosol | 4.1.2.14, 4.1.2.55 | - | -
Transaldolase | Sedoheptulose 7-phosphate + Glyceraldehyde 3-phosphate <=> D-Erythrose 4-phosphate + D-Fructose 6-phosphate | cytosol | 2.2.1.2 | - | -
Transketolase | D-Xylulose 5-phosphate + D-Erythrose 4-phosphate <=> D-Fructose 6-phosphate + Glyceraldehyde 3-phosphate | cytosol | 2.2.1.1 | - | -
Transketolase | Alpha-D-Ribose 5-phosphate + D-Xylulose 5-phosphate <=> Glyceraldehyde 3-phosphate + Sedoheptulose 7-phosphate | cytosol | 2.2.1.1 | - | -
Ribose-5-phosphate isomerase | Alpha-D-Ribose 5-phosphate <=> D-Ribulose 5-phosphate | cytosol | 5.3.1.6 | NP_bin_63_GM000379 | -
Ribulose 5-Phosphate 3-Epimerase | 2 D-Ribulose 5-phosphate <=> 2 D-Xylulose 5-phosphate | cytosol | - | - | -
Phosphogluconate dehydrogenase | 6-Phospho-D-gluconate + NADP+ => CO2 + NADPH + D-Ribulose 5-phosphate | cytosol | 1.1.1.351, 1.1.1.44 | - | -

Genes: NP_bin_63_GM001689, NP_bin_63_GM000379

Subsystem: Pentose phosphate pathway